# Cardiolipin Biosynthesis CL(a-13:0/i-16:0/i-13:0/i-17:0)[rac] (SMP0439995)

Organism: Homo sapiens
Category: Metabolite Pathway / Metabolic

## Summary
Cardiolipin (CL) is an important component of the inner mitochondrial membrane where it constitutes about 20% of the total lipid composition. It is essential for the optimal function of numerous enzymes that are involved in mitochondrial energy metabolism (Wikipedia). Cardiolipin biosynthesis occurs mainly in the mitochondria, but there also exists an alternative synthesis route for CDP-diacylglycerol that takes place in the endoplasmic reticulum. This second route may supplement this pathway. All membrane-localized enzymes are coloured dark green in the image. First, dihydroxyacetone phosphate (or glycerone phosphate) from glycolysis is used by the cytosolic enzyme glycerol-3-phosphate dehydrogenase [NAD(+)] to synthesize sn-glycerol 3-phosphate. Second, the mitochondrial outer membrane enzyme glycerol-3-phosphate acyltransferase esterifies an acyl-group to the sn-1 position of sn-glycerol 3-phosphate to form 1-acyl-sn-glycerol 3-phosphate (lysophosphatidic acid or LPA). Third, the enzyme 1-acyl-sn-glycerol-3-phosphate acyltransferase converts LPA into phosphatidic acid (PA or 1,2-diacyl-sn-glycerol 3-phosphate) by esterifying an acyl-group to the sn-2 position of the glycerol backbone. PA is then transferred to the inner mitochondrial membrane to continue cardiolipin synthesis. Fourth, magnesium-dependent phosphatidate cytidylyltransferase catalyzes the conversion of PA into CDP-diacylglycerol. Fifth, CDP-diacylglycerol--glycerol-3-phosphate 3-phosphatidyltransferase synthesizes phosphatidylglycerophosphate (PGP). Sixth, phosphatidylglycerophosphatase and protein-tyrosine phosphatase dephosphorylates PGP to form phosphatidylglycerol (PG). Last, cardiolipin synthase catalyzes the synthesis of cardiolipin by transferring a phosphatidyl group from a second CDP-diacylglycerol to PG. It requires a divalent metal cation cofactor.

## References
PMID 16678169, PMID 21173190, PMID 22409430, PMID 18238778, PMID 16460752, PMID 24549054, PMID 7772607, PMID 14702039, PMID 17974005